One subsystem of iCV785 (rpazuki/Organisms-Of-Interest), a genome-scale metabolic model of an organism or community that the file does not name: 4 reactions and 3 genes.

1. SHIKIMATE-5-DEHYDROGENASE-RXN, EC 1.1.1.25
   3-dehydroshikimate + NADPH + H+ => NADP+ + shikimate  (cytosol)
   Genes: Rhimi1_1_292964 or Rhimi1_1_198079

2. SHIKIMATE-KINASE-RXN, EC 2.7.1.71
   ATP + shikimate => ADP + H+ + shikimate-3-phosphate  (cytosol)
   Genes: Rhimi1_1_292964 or Rhimi1_1_198079

3. 2.5.1.19-RXN
   phosphoenolpyruvate + shikimate-3-phosphate => 5-enolpyruvyl-shikimate-3-phosphate + phosphate  (cytosol)
   Genes: Rhimi1_1_292964 or Rhimi1_1_198079

4. CHORISMATE-SYNTHASE-RXN, EC 4.2.3.5
   5-enolpyruvyl-shikimate-3-phosphate => chorismate + phosphate  (cytosol)
   Genes: Rhimi1_1_245457

Genes: Rhimi1_1_245457, Rhimi1_1_292964, Rhimi1_1_198079

Subsystem: chorismate biosynthesis I